One subsystem of Path2Models BMID000000140642, a genome-scale metabolic model of Rothia dentocariosa (strain ATCC 17931 / CDC X599 / XDIA): 36 reactions and 43 genes.
The model assigns no subsystems; reactions are grouped by the KEGG pathway of their KEGG reaction, so a group may be only a fragment of its pathway. Arrows are two-way because the pipeline did not curate directions.

- CoA + acetyl phosphate(2-) <=> acetyl-CoA(4-) + phosphate in the intracellular. acetyl-CoA:phosphate acetyltransferase (EC 2.3.1.8), encoded by pta or MetaCyc_GHPW_774_MONOMER.
- dihydrolipoylprotein + acetyl-CoA(4-) <=> CoA + [Dihydrolipoyllysine-residue acetyltransferase] S-acetyldihydrolipoyllysine in the intracellular. acetyl-CoA:enzyme N6-(dihydrolipoyl)lysine S-acetyltransferase (EC 2.3.1.12), encoded by HMPREF0733_RS02945 or lpdA or HMPREF0733_RS02860 or HMPREF0733_RS02865 or HMPREF0733_RS02950 or HMPREF0733_RS02955 or HMPREF0733_RS07020 or aceE.
- H(+) + [Dihydrolipoyllysine-residue acetyltransferase] S-acetyldihydrolipoyllysine + Thiamine diphosphate <=> 2-Hydroxyethyl-ThPP + Enzyme N6-(lipoyl)lysine in the intracellular. R03270 (EC 1.2.4.1), encoded by HMPREF0733_RS02860 or HMPREF0733_RS02865 or HMPREF0733_RS02950 or HMPREF0733_RS02955 or aceE or lpdA or HMPREF0733_RS02945 or HMPREF0733_RS07020.
- H(+) + H(+) + pyruvate + Thiamine diphosphate <=> CO(2) + 2-Hydroxyethyl-ThPP in the intracellular. pyruvate:thiamin diphosphate acetaldehydetransferase (decarboxylating) (EC 1.2.4.1, 2.2.1.6, 4.1.1.1), encoded by HMPREF0733_RS02860 or HMPREF0733_RS02865 or HMPREF0733_RS02950 or HMPREF0733_RS02955 or aceE or ilvN or HMPREF0733_RS10560 or lpdA or HMPREF0733_RS02945 or HMPREF0733_RS07020 or MetaCyc_GHPW_614_MONOMER or MetaCyc_GHPW_615_MONOMER or MetaCyc_GHPW_634_MONOMER or MetaCyc_GHPW_2217_MONOMER.
- H(+) + oxaloacetate + GTP <=> CO(2) + GDP(2-) + phosphoenolpyruvate in the intracellular. GTP:oxaloacetate carboxy-lyase (adding GTP;phosphoenolpyruvate-forming) (EC 4.1.1.32), encoded by HMPREF0733_RS05880 or MetaCyc_GHPW_1278_MONOMER.
- H(+) + CO(2) + phosphoenolpyruvate + IDP <=> ITP(3-) + oxaloacetate in the intracellular. ITP:oxaloacetate carboxy-lyase (adding ITP; phosphoenolpyruvate-forming) (EC 4.1.1.32, 4.1.1.49), encoded by HMPREF0733_RS05880.
- H(+) + FAD + (S)-malate <=> H(+) + FADH2 + oxaloacetate in the intracellular. (S)-Malate:(acceptor) oxidoreductase (EC 1.1.5.4, 1.1.99.16), encoded by HMPREF0733_RS10595.
- pyruvate + (S)-malate <=> (S)-lactate + oxaloacetate in the intracellular. (S)-Lactate:oxaloacetate oxidoreductase (EC 1.1.99.7), encoded by HMPREF0733_RS06120 or HMPREF0733_RS09165.
- H(+) + NADH(2-) + pyruvate <=> (S)-lactate + NAD(+) in the intracellular. (S)-Lactate:NAD+ oxidoreductase (EC 1.1.1.27), encoded by HMPREF0733_RS09165 or HMPREF0733_RS06120 or MetaCyc_GHPW_1970_MONOMER.
- 2 H(+) + pyruvate + 2 ferrocytochrome c <=> (S)-lactate + 2 ferricytochrome c in the intracellular. (S)-Lactate:ferricytochrome-c 2-oxidoreductase (EC 1.1.2.3), encoded by HMPREF0733_RS06120 or HMPREF0733_RS09165.
- H2O + (S)-lactaldehyde + NAD(+) <=> 2 H(+) + NADH(2-) + (S)-lactate in the intracellular. (S)-lactaldehyde:NAD+ oxidoreductase (EC 1.2.1.-, 1.2.1.21, 1.2.1.22), no gene assigned.
- H(+) + NADH(2-) + Enzyme N6-(lipoyl)lysine <=> dihydrolipoylprotein + NAD(+) in the intracellular. enzyme N6-(dihydrolipoyl)lysine:NAD+ oxidoreductase (EC 1.8.1.4), encoded by lpdA or HMPREF0733_RS07020 or sucB or HMPREF0733_RS00140 or HMPREF0733_RS02860 or HMPREF0733_RS02865 or HMPREF0733_RS02945 or HMPREF0733_RS02950 or HMPREF0733_RS02955 or aceE.
- NAD(+) + (S)-malate <=> NADH(2-) + CO(2) + pyruvate in the intracellular. (S)-malate:NAD+ oxidoreductase (decarboxylating) (EC 1.1.1.38, 1.1.1.39, 1.1.1.40, 4.1.1.3), no gene assigned.
- H(+) + CO(2) + reduced ferredoxin + acetyl-CoA(4-) <=> CoA + oxidized ferredoxin + pyruvate in the intracellular. pyruvate:ferredoxin 2-oxidoreductase (CoA-acetylating) (EC 1.2.7.-, 1.2.7.1), encoded by lpdA or HMPREF0733_RS02860 or HMPREF0733_RS02865 or HMPREF0733_RS02945 or HMPREF0733_RS02950 or HMPREF0733_RS02955 or HMPREF0733_RS07020 or aceE.
- pyruvate + ATP <=> H(+) + ADP + phosphoenolpyruvate in the intracellular. ATP:pyruvate 2-O-phosphotransferase (EC 2.7.1.40), encoded by pyk or ndk or HMPREF0733_RS02210 or MetaCyc_GHPW_1879_MONOMER.
- H2O + pyruvate + ATP <=> 2 H(+) + AMP + phosphoenolpyruvate + phosphate in the intracellular. ATP:pyruvate,water phosphotransferase (EC 2.7.9.2), encoded by HMPREF0733_RS02210 or pyk or MetaCyc_GHPW_472_MONOMER.
- pyruvate + ribonucleoside triphosphate <=> ribonucleoside diphosphate + phosphoenolpyruvate in the intracellular. NTP:pyruvate O2-phosphotransferase (EC 2.7.1.40), encoded by pyk or HMPREF0733_RS02210.
- CO(2) + ADP + phosphoenolpyruvate <=> ATP + oxaloacetate in the intracellular. ATP:oxaloacetate carboxy-lyase (transphosphorylating;phosphoenolpyruvate-forming) (EC 4.1.1.49), encoded by HMPREF0733_RS05880.
- H(+) + oxaloacetate + phosphate <=> CO(2) + H2O + phosphoenolpyruvate in the intracellular. phosphate:oxaloacetate carboxy-lyase (adding phosphate;phosphoenolpyruvate-forming) (EC 4.1.1.31), encoded by HMPREF0733_RS05880.
- CO(2) + pyruvate + NADPH <=> NADP(+) + (S)-malate in the intracellular. (S)-Malate:NADP+ oxidoreductase(oxaloacetate-decarboxylating) (EC 1.1.1.38, 1.1.1.39, 1.1.1.40, 4.1.1.3), encoded by MetaCyc_GHPW_1970_MONOMER or MetaCyc_GHPW_2271_MONOMER.
- H2O + fumarate(2-) <=> (S)-malate in the intracellular. (S)-malate hydro-lyase (fumarate-forming) (EC 4.2.1.2), encoded by HMPREF0733_RS06595 or MetaCyc_GHPW_1426_MONOMER.
- H(+) + NADH(2-) + oxaloacetate <=> NAD(+) + (S)-malate in the intracellular. (S)-malate:NAD+ oxidoreductase (EC 1.1.1.299, 1.1.1.37, 1.1.1.38), encoded by MetaCyc_GHPW_1970_MONOMER.
- H2O + acetaldehyde + NAD(+) <=> 2 H(+) + NADH(2-) + acetate in the intracellular. Acetaldehyde:NAD+ oxidoreductase (EC 1.17.1.4, 1.2.1.18, 1.2.1.19, 1.2.1.21, 1.2.1.22, 1.2.1.24, 1.2.1.28, 1.2.1.3, 1.2.1.31, 1.2.1.32, 1.2.1.36, 1.2.1.39, 1.2.1.41, 1.2.1.46, 1.2.1.47, 1.2.1.48, 1.2.1.5, 1.2.1.69, 1.2.1.8, 1.5.1.12), no gene assigned.
- acetyl phosphate(2-) + ADP <=> acetate + ATP in the intracellular. ATP:acetate phosphotransferase (EC 2.7.2.1, 2.7.2.15), encoded by HMPREF0733_RS03540 or MetaCyc_GHPW_761_MONOMER.
- H(+) + acetate + ATP <=> diphosphate(3-) + acetyl AMP in the intracellular. ATP:acetate adenylyltransferase (EC 6.2.1.1), encoded by HMPREF0733_RS05410.
- H(+) + AMP + acetyl-CoA(4-) <=> CoA + acetyl AMP in the intracellular. acetyl adenylate:CoA acetyltransferase (EC 6.2.1.1), encoded by HMPREF0733_RS05410.
- acetyl phosphate(2-) + phosphate <=> diphosphate(3-) + acetate in the intracellular. diphosphate:acetate phosphotransferase (EC 2.7.2.12), encoded by HMPREF0733_RS03540.
- CoA + acetate + ATP <=> acetyl-CoA(4-) + ADP + phosphate in the intracellular. Acetate:CoA ligase (ADP-forming) (EC 6.2.1.13), encoded by HMPREF0733_RS05410.
- H2O + acetyl-CoA(4-) + 3-methyl-2-oxobutanoate <=> H(+) + CoA + (2S)-2-isopropylmalate(2-) in the intracellular. acetyl-CoA:3-methyl-2-oxobutanoate C-acetyltransferase (thioester-hydrolysing, carboxymethyl-forming) (EC 2.3.3.13, 4.1.3.12), encoded by leuA or MetaCyc_GHPW_2012_MONOMER.
- H(+) + malonyl-CoA(5-) + ADP + phosphate <=> acetyl-CoA(4-) + ATP + bicarbonate in the intracellular. Acetyl-CoA:carbon-dioxide ligase (ADP-forming) (EC 6.4.1.2), encoded by HMPREF0733_RS07030.
- CoA + pyruvate <=> acetyl-CoA(4-) + formate in the intracellular. Acetyl-CoA:formate C-acetyltransferase (EC 1.97.1.4, 2.3.1.54), encoded by lpdA or HMPREF0733_RS02860 or HMPREF0733_RS02865 or HMPREF0733_RS02945 or HMPREF0733_RS02950 or HMPREF0733_RS02955 or HMPREF0733_RS07020 or aceE.
- H(+) + NADH(2-) + acetyl-CoA(4-) <=> CoA + acetaldehyde + NAD(+) in the intracellular. acetaldehyde:NAD+ oxidoreductase (CoA-acetylating) (EC 1.2.1.10), no gene assigned.
- H(+) + NADH(2-) + pyruvate <=> (R)-lactate + NAD(+) in the intracellular. (R)-Lactate:NAD+ oxidoreductase (EC 1.1.1.28), no gene assigned.
- H(+) + (R)-lactate + glutathione <=> (R)-S-lactoylglutathionate(1-) + H2O in the intracellular. (R)-S-Lactoylglutathione hydrolase (EC 3.1.2.6), no gene assigned.
- methylglyoxal + glutathione <=> (R)-S-lactoylglutathionate(1-) in the intracellular. (R)-S-Lactoylglutathione methylglyoxal-lyase (isomerizing) (EC 4.4.1.5), encoded by MetaCyc_GHPW_103_MONOMER.
- succinate(2-) + Ubiquinone <=> Ubiquinol + fumarate(2-) in the intracellular. Succinate:ubiquinone oxidoreductase (EC 1.3.5.1), encoded by sdhC or HMPREF0733_RS06450 or sdhA or HMPREF0733_RS06460.

Subsystem: Pyruvate metabolism